One subsystem of EMBL GEMs Clostridium botulinum B str Eklund 17B NRP, a genome-scale metabolic model of Clostridium botulinum B str Eklund 17B NRP: 4 reactions and 5 genes.
The model file names no subsystems; reactions are grouped by the subsystem or pathway that their identifiers have in BiGG, VMH, KEGG or MetaCyc, so a group may be only a fragment of its pathway.

1. N-Acetylneuraminate pyruvate-lyase, EC 2.5.1.56
   N-Acetyl-D-mannosamine + H2O + Phosphoenolpyruvate → N-Acetylneuraminate + Phosphate  (cytosol)
   Genes: WP_012422673.1

2. Murein polymerizing transglycosylase
   2 Undecaprenyl-diphospho-N-acetylmuramoyl-(N-acetylglucosamine)-L-ala-D-glu-meso-2,6-diaminopimeloyl-D-ala-D-ala [cytosol] → 2 H+ [cytosol] + 2 Undecaprenyl diphosphate [cytosol] + Two linked disacharide pentapeptide murein units (uncrosslinked, middle of chain) [periplasm]
   Genes: WP_012423657.1

3. Murein crosslinking transpeptidase 1A:(A2pm->D-ala) (periplasm)
   Two linked disacharide pentapeptide murein units (uncrosslinked, middle of chain) → D-Alanine + Two disacharide linked murein units, pentapeptide crosslinked tetrapeptide (A2pm->D-ala) (middle of chain)  (periplasm)
   Genes: WP_012423430.1

4. Murein D,D-carboxypeptidase (murein5px4p) (periplasm), EC 3.4.16.4
   H2O + Two disacharide linked murein units, pentapeptide crosslinked tetrapeptide (A2pm->D-ala) (middle of chain) → D-Alanine + Two disacharide linked murein units, tetrapeptide corsslinked tetrapeptide (A2pm->D-ala) (middle of chain)  (periplasm)
   Genes: WP_012425391.1 or WP_012425792.1

Genes: WP_012422673.1, WP_012423430.1, WP_012425391.1, WP_012425792.1, WP_012423657.1

Subsystem: Murein Biosynthesis